Folate biosynthesis in Alistipes inops == Tidjanibacter massiliensis (metagenomic species pangenome msp_0230)
Subsystem of Gut microbiome atlas model msp_0230, a genome-scale metabolic model of Alistipes inops == Tidjanibacter massiliensis (metagenomic species pangenome msp_0230). It holds 16 reactions.
The model file names no subsystems; reactions are grouped by the subsystem or pathway that their identifiers have in BiGG, VMH, KEGG or MetaCyc, so a group may be only a fragment of its pathway.

1. GTP 7,8-8,9-dihydrolase, EC 3.5.4.16
   H2O + GTP => Formamidopyrimidine nucleoside triphosphate  (cytosol)

2. Formamidopyrimidine nucleoside triphosphate 7,8-8,9-dihydrolase, EC 3.5.4.16
   H2O + Formamidopyrimidine nucleoside triphosphate <=> Formate + H+ + 2,5-Diaminopyrimidine nucleoside triphosphate  (cytosol)

3. GTP 7,8-8,9-dihydrolase, EC 3.5.4.16, 6.-.-.-
   2,5-Diaminopyrimidine nucleoside triphosphate <=> 2,5-Diamino-6-(5'-triphosphoryl-3',4'-trihydroxy-2'-oxopentyl)- amino-4-oxopyrimidine  (cytosol)

4. 2-Amino-4-hydroxy-6-(erythro-1,2,3-trihydroxypropyl), EC 3.5.4.16
   2,5-Diamino-6-(5'-triphosphoryl-3',4'-trihydroxy-2'-oxopentyl)- amino-4-oxopyrimidine => H2O + 7,8-Dihydroneopterin 3'-triphosphate  (cytosol)

5. 2-Amino-4-hydroxy-6-(erythro-1,2,3-trihydroxypropyl), EC 4.2.3.12
   7,8-Dihydroneopterin 3'-triphosphate <=> H+ + Triphosphate + 6-Pyruvoyltetrahydropterin  (cytosol)

6. 2-Amino-4-hydroxy-6-(erythro-1,2,3-trihydroxypropyl), EC 3.1.3.1
   3 H2O + 7,8-Dihydroneopterin 3'-triphosphate => 3 Phosphate + 3 H+ + Dihydroneopterin  (cytosol)

7. 2-Amino-4-hydroxy-6-(D-erythro-1,2,3-trihydroxypropyl)-7,8-, EC 4.1.2.25
   Dihydroneopterin <=> Glycolaldehyde + 6-hydroxymethyl dihydropterin  (cytosol)

8. 2-Amino-4-hydroxy-6-hydroxymethyl-7,8-dihydropteridine:4-, EC 2.5.1.15
   ABEE + 6-hydroxymethyl dihydropterin => H2O + Dihydropteroate  (cytosol)

9. 7,8-dihydropteroate:L-glutamate ligase (ADP-forming), EC 6.3.2.12, 6.3.2.17
   ATP + L-Glutamate + Dihydropteroate => ADP + Phosphate + H+ + Dihydrofolate  (cytosol)

10. ATP:2-amino-4-hydroxy-6-hydroxymethyl-7,8-dihydropteridine, EC 2.7.6.3
   ATP + 6-hydroxymethyl dihydropterin => AMP + 2-Amino-4-hydroxy-6-hydroxymethyl-7-8-dihydropteridinediphosphate  (cytosol)

11. 2-Amino-4-hydroxy-6-hydroxymethyl-7,8-dihydropteridine-, EC 2.5.1.15
   ABEE + 2-Amino-4-hydroxy-6-hydroxymethyl-7-8-dihydropteridinediphosphate => PPi + Dihydropteroate  (cytosol)

12. chorismate:L-glutamine aminotransferase, EC 2.6.1.85
   L-Glutamine + Chorismate => L-Glutamate + ADC  (cytosol)

13. Tetrahydrofolate:L-glutamate gamma-ligase (ADP-forming), EC 6.3.2.17
   ATP + L-Glutamate + Tetrahydrofolate => ADP + Phosphate + H+ + THF-L-glutamate  (cytosol)

14. 4-amino-4-deoxychorismate pyruvate-lyase, EC 4.1.3.38
   ADC => Pyruvate + H+ + ABEE  (cytosol)

15. NADH:6,7-dihydropteridine oxidoreductase, EC 1.5.1.34
   NADH + H+ + Dihydrobiopterin => NAD + Tetrahydrobiopterin  (cytosol)

16. NADPH:6,7-dihydropteridine oxidoreductase, EC 1.5.1.34
   NADPH + H+ + Dihydrobiopterin => NADP + Tetrahydrobiopterin  (cytosol)